Gut microbiome atlas model msp_0128: genome-scale metabolic model of Butyricimonas virosa (metagenomic species pangenome msp_0128)
An automatically built model of a metagenomic species pangenome from the Human Gut Microbiome Atlas. It has no gene rules.

The model has 1625 reactions, 1639 metabolites and 0 genes. Metabolites by compartment: cytosol 1497, boundary 141, extracellularC 1.
The model file names no subsystems; reactions are grouped by the subsystem or pathway that their identifiers have in BiGG, VMH, KEGG or MetaCyc, so a group may be only a fragment of its pathway.

Subsystems (reactions, genes):
- Reactions with no subsystem: 504, 0
- Transport: 153, 0
- Exchange and demand reactions: 132, 0
- Purine metabolism: 58, 0
- Pyrimidine metabolism: 45, 0
- Fatty acid biosynthesis: 36, 0
- Porphyrin and chlorophyll metabolism: 34, 0
- Amino sugar and nucleotide sugar metabolism: 21, 0
- Alanine, aspartate and glutamate metabolism: 19, 0
- Glycine, serine and threonine metabolism: 19, 0
- Arginine and proline metabolism: 19, 0
- Ubiquinone and other terpenoid-quinone biosynthesis: 19, 0
- Metabolism of xenobiotics by cytochrome P450: 19, 0
- Cysteine and methionine metabolism: 18, 0
- Aminoacyl-tRNA biosynthesis: 18, 0
- Glycolysis / Gluconeogenesis: 17, 0
- Lysine biosynthesis: 16, 0
- One carbon pool by folate: 16, 0
- Histidine metabolism: 16, 0
- Nicotinate and nicotinamide metabolism: 15, 0
- Glycerophospholipid metabolism: 14, 0
- Pentose phosphate pathway: 14, 0
- Lipopolysaccharide biosynthesis: 14, 0
- Starch and sucrose metabolism: 13, 0
- Pantothenate and CoA biosynthesis: 12, 0
- Galactose metabolism: 12, 0
- Phenylalanine, tyrosine and tryptophan biosynthesis: 12, 0
- Terpenoid backbone biosynthesis: 12, 0
- Butanoate metabolism: 12, 0
- Riboflavin metabolism: 10, 0
- Fatty Acid Degradation: 10, 0
- Folate biosynthesis: 10, 0
- Peptidoglycan biosynthesis: 10, 0
- Pyruvate metabolism: 9, 0
- Valine, leucine and isoleucine degradation: 9, 0
- Fructose and mannose metabolism: 9, 0
- Steroid hormone biosynthesis: 9, 0
- Drug metabolism - other enzymes: 9, 0
- Pentose and glucuronate interconversions: 8, 0
- Glutathione metabolism: 7, 0
- Thiamine metabolism: 7, 0
- Glycerolipid metabolism: 7, 0
- Propanoate metabolism: 7, 0
- Valine, leucine and isoleucine biosynthesis: 7, 0
- Streptomycin biosynthesis: 6, 0
- beta-Alanine metabolism: 6, 0
- Tryptophan metabolism: 6, 0
- Glyoxylate and dicarboxylate metabolism: 5, 0
- Vitamin B6 metabolism: 5, 0
- Phenylalanine metabolism: 5, 0
- Lysine degradation: 5, 0
- Methane metabolism: 5, 0
- Sphingolipid metabolism: 5, 0
- Cyanoamino acid metabolism: 5, 0
- Aminobenzoate degradation: 5, 0
- Chloroalkane and chloroalkene degradation: 5, 0
- Nitrogen metabolism: 4, 0
- Taurine and hypotaurine metabolism: 4, 0
- D-Glutamine and D-glutamate metabolism: 4, 0
- Citrate cycle (TCA cycle): 4, 0
- Inositol phosphate metabolism: 4, 0
- Primary bile acid biosynthesis: 4, 0
- Chlorocyclohexane and chlorobenzene degradation: 4, 0
- D-Alanine metabolism: 3, 0
- Retinol metabolism: 3, 0
- Phosphonate and phosphinate metabolism: 3, 0
- Ascorbate and aldarate metabolism: 3, 0
- Styrene degradation: 3, 0
- Ether lipid metabolism: 3, 0
- alpha-Linolenic acid metabolism: 3, 0
- Nitrotoluene degradation: 3, 0
- Sulfur metabolism: 2, 0
- Carbon fixation in photosynthetic organisms: 2, 0
- Tyrosine metabolism: 2, 0
- L-idonate degradation: 2, 0
- Benzoate degradation: 2, 0
- Biotin metabolism: 2, 0
- Steroid biosynthesis: 2, 0
- enterobacterial common antigen biosynthesis: 2, 0
- Selenocompound metabolism: 2, 0
- Phenylpropanoid biosynthesis: 2, 0
- Caprolactam degradation: 2, 0
- Butirosin and neomycin biosynthesis: 2, 0
- Naphthalene degradation: 2, 0
- Arachidonic acid metabolism: 2, 0
- Lipoic acid metabolism: 2, 0
- Drug metabolism - cytochrome P450: 2, 0
- (aminomethyl)phosphonate degradation: 1, 0
- nylon-6 oligomer degradation: 1, 0
- pyruvate fermentation to acetate and lactate I: 1, 0
- superoxide radicals degradation: 1, 0
- superpathway of chorismate metabolism: 1, 0
- pentose phosphate pathway (oxidative branch) I: 1, 0
- Fatty acid elongation: 1, 0
- Synthesis and degradation of ketone bodies: 1, 0
- Biosynthesis of siderophore group nonribosomal peptides: 1, 0
- superpathway of (Kdo)2-lipid A biosynthesis: 1, 0
- succinoglycan biosynthesis: 1, 0
- L-lysine biosynthesis I: 1, 0
- Polyketide sugar unit biosynthesis: 1, 0
- glycocholate metabolism (bacteria): 1, 0
- phenylmercury acetate degradation: 1, 0
- Tropane, piperidine and pyridine alkaloid biosynthesis: 1, 0
- superpathway of seleno-compound metabolism: 1, 0
- D-Arginine and D-ornithine metabolism: 1, 0
- lactose degradation II: 1, 0
- poly(ribitol phosphate) wall teichoic acid biosynthesis I (B. subtilis): 1, 0
- Biosynthesis of ansamycins: 1, 0
- long-chain fatty acid activation: 1, 0
- N-Glycan biosynthesis: 1, 0
- S-adenosyl-L-methionine cycle I: 1, 0
- Glycosphingolipid biosynthesis - ganglio series: 1, 0
- Penicillin and cephalosporin biosynthesis: 1, 0
- hypusine biosynthesis: 1, 0
- UREA CYCLE: 1, 0
- Biosynthesis of unsaturated fatty acids: 1, 0
- Geraniol degradation: 1, 0
- heptadecane biosynthesis: 1, 0
- 9-decynoate biosynthesis: 1, 0
- superpathway of cytosolic glycolysis (plants), pyruvate dehydrogenase and TCA cycle: 1, 0
- superpathway of fatty acid biosynthesis II (plant): 1, 0
- spermine and spermidine degradation I: 1, 0
- Flavone and flavonol biosynthesis: 1, 0
- Fluorobenzoate degradation: 1, 0
- sulfide oxidation III (persulfide dioxygenase): 1, 0
- ketogluconate metabolism: 1, 0
- ATP biosynthesis: 1, 0
- L-leucine degradation I: 1, 0

Biomass reaction Biomass_Bacteria: 54.613 H2O + 59.98 ATP + 0.001787 NAD + 4.5e-05 NADH + 0.000335 NADPH + 0.000112 NADP + 0.000168 CoA + 0.01128 NH3 + 0.000223 FAD + 0.000223 Pyridoxal phosphate + 0.000223 S-Adenosyl-L-methionine + 0.000279 Acetyl-CoA + 0.2557 L-Glutamate + 0.000223 Heme + 0.003008 Mn2+ + 0.5953 Glycine + 0.003008 Zn2+ + 0.4991 L-Alanine + 0.2091 GTP + 0.3334 L-Lysine + 0.2342 L-Aspartate + 0.000223 GSH + 0.00376 Sulfate + 0.2874 L-Arginine + 0.1298 CTP + 0.2557 L-Glutamine + 0.2097 L-Serine + 0.000223 TPP + 0.003008 Cu2+ + 0.1493 L-Methionine + 0.1401 UTP + 0.004512 Ca2+ + 0.05523 L-Tryptophan + 0.18 L-Phenylalanine + 0.134 L-Tyrosine + 3.1e-05 Malonyl-CoA + 9.8e-05 Succinyl-CoA + 0.08899 L-Cysteine + 0.000223 Tetrahydrofolate + 0.004512 Cl- + 0.4378 L-Leucine + 0.02481 dATP + 0.03327 Putrescine + 0.0921 L-Histidine + 0.000223 5-10-Methylenetetrahydrofolate + 0.2148 L-Proline + 0.2342 L-Asparagine + 0.003008 Co2+ + 0.4119 L-Valine + 0.2465 L-Threonine + 0.000223 10-Formyltetrahydrofolate + 0.000223 Chorismate + 0.000223 Riboflavin + 0.02561 dGTP + 0.007519 Mg + 0.006744 Spermidine + 0.2823 L-Isoleucine + 0.000223 5-Methyltetrahydrofolate + 0.02561 dCTP + 0.02481 TTP + 0.000223 Siroheme + 5.5e-05 Bactoprenyl diphosphate + 0.006767 Fe2+ + 0.006767 fe3 + 0.001345 two linked disacharide tripeptide murein units (uncrosslinked, middle of chain) + 0.000605 two disacharide linked murein units, tripeptide crosslinked tetrapeptide (A2pm->D-ala) (middle of chain) + 0.005381 two linked disacharide tetrapeptide murein units (uncrosslinked, middle of chain) + 0.005448 two disacharide linked murein units, tetrapeptide corsslinked tetrapeptide (A2pm->D-ala) (middle of chain) + 0.000673 three disacharide linked murein units (tetrapeptide crosslinked tetrapeptide (A2pm->D-ala) & tetrapeptide corsslinked tetrapeptide (A2pm->D-ala)) (middle of chain) => 59.81 ADP + 58.8062 Phosphate + 0.7498 PPi + 59.81 H+ + Biomass